Pathway: Pathogenic Escherichia coli infection - Enterobacter sp. LU1
KEGG pathway entl05130
Organism: Enterobacter sp. LU1 (Prokaryotes > Bacteria > Enterobacteria > Enterobacter)
The steps and any description are KEGG's general ones. This genome's genes are matched to them by orthology.
Only part of this genome's gene assignments is listed here.
Class: Human Diseases > Infectious disease: bacterial

[Genes]
- gapA (FZF21_01200): glyceraldehyde 3-phosphate dehydrogenase (phosphorylating) [K00134; EC 1.2.1.12]
- gap (FZF21_19735): glyceraldehyde 3-phosphate dehydrogenase (phosphorylating) [K00134; EC 1.2.1.12]
